4_gapfilling_aucome (AuReMe/MeneVal): L-ornithine biosynthesis II
Organism: an organism or community that the file does not name
4 reactions and 5 genes.

- NAD(P)+ + H2O + L-glutamate ⇌ NAD(P)H + 2-oxoglutarate + ammonium + H+ in the cytosol. Putative glutamate dehydrogenase, encoded by (c0018) or (c2162).
- L-ornithine + 2-oxoglutarate ⇌ L-glutamate + L-glutamate-5-semialdehyde in the cytosol. Ornithine--oxo-glutarate aminotransferase, encoded by c3828.
- L-glutamate + ATP → γ-L-glutamyl 5-phosphate + ADP in the cytosol. Glutamate 5-kinase, encoded by c0389.
- H+ + γ-L-glutamyl 5-phosphate + NADPH → NADP+ + L-glutamate-5-semialdehyde + phosphate in the cytosol. Gamma-glutamyl phosphate reductase, encoded by c0390.

Genes: c0018, c2162, c0389, c0390, c3828